Pathway: Fatty acid metabolism - Macrotis lagotis (bilby) (part 2 of 2)
KEGG pathway mlao01212
Organism: Macrotis lagotis (bilby) (Eukaryotes > Animals > Mammals > other Metatheria)
The steps and any description are KEGG's general ones. This genome's genes are matched to them by orthology.
Only part of this genome's gene assignments is listed here.

beta-Oxidation (module M00087, complete in this genome)
(24) 3-Oxohexanoyl-CoA <=> Butanoyl-CoA + Acetyl-CoA. Acetyl-CoA + Butanoyl-CoA <=> CoA + 3-Oxohexanoyl-CoA (R01177, EC 2.3.1.16, 2.3.1.9). Catalysed by acetyl-CoA C-acetyltransferase: ACAT2 (141488145), ACAT1 (141508215); acetyl-CoA acyltransferase 2: ACAA2; acetyl-CoA acyltransferase: HADHB; acetyl-CoA acyltransferase 1: ACAA1.
(25) Butanoyl-CoA <=> Crotonoyl-CoA. Butanoyl-CoA + FAD <=> FADH2 + Crotonoyl-CoA (R01175, EC 1.3.3.6, 1.3.8.1, 1.3.8.7). Catalysed by acyl-CoA oxidase: 141492021, ACOX1; butyryl-CoA dehydrogenase: ACADS; acyl-CoA dehydrogenase: 141512319; short-chain 2-methylacyl-CoA dehydrogenase: ACADSB.
(26) Crotonoyl-CoA <=> (S)-3-Hydroxybutanoyl-CoA. (S)-3-Hydroxybutanoyl-CoA <=> Crotonoyl-CoA + H2O (R03026, EC 4.2.1.17). Catalysed by enoyl-CoA hydratase: ECHS1; enoyl-CoA hydratase / 3-hydroxyacyl-CoA dehydrogenase / 3,2-trans-enoyl-CoA isomerase: EHHADH; enoyl-CoA hydratase / long-chain 3-hydroxyacyl-CoA dehydrogenase: HADHA.
(27) (S)-3-Hydroxybutanoyl-CoA <=> Acetoacetyl-CoA. (S)-3-Hydroxybutanoyl-CoA + NAD+ <=> Acetoacetyl-CoA + NADH + H+ (R01975, EC 1.1.1.35). Catalysed by 3-hydroxyacyl-CoA dehydrogenase: HADH; enoyl-CoA hydratase / 3-hydroxyacyl-CoA dehydrogenase / 3,2-trans-enoyl-CoA isomerase: EHHADH.
(28) Acetoacetyl-CoA <=> Acetyl-CoA. 2 Acetyl-CoA <=> CoA + Acetoacetyl-CoA (R00238, EC 2.3.1.16, 2.3.1.9). Catalysed by acetyl-CoA C-acetyltransferase: ACAT2, ACAT1; acetyl-CoA acyltransferase 2: ACAA2; acetyl-CoA acyltransferase: HADHB; acetyl-CoA acyltransferase 1: ACAA1.

Fatty acid elongation in mitochondria (module M00085, complete in this genome)
(1) Acyl-CoA + Acetyl-CoA => 3-Oxoacyl-CoA. Acyl-CoA + Acetyl-CoA <=> CoA + 3-Oxoacyl-CoA (R00391, EC 2.3.1.16). Catalysed by acetyl-CoA acyltransferase 2: ACAA2; acetyl-CoA acyltransferase: HADHB.
(2) 3-Oxoacyl-CoA => (3S)-3-Hydroxyacyl-CoA. (3S)-3-Hydroxyacyl-CoA + NAD+ <=> 3-Oxoacyl-CoA + NADH + H+ (R01778, EC 1.1.1.211, 1.1.1.35). Catalysed by 3-hydroxyacyl-CoA dehydrogenase: HADH; enoyl-CoA hydratase / long-chain 3-hydroxyacyl-CoA dehydrogenase: HADHA.
(3) (3S)-3-Hydroxyacyl-CoA => trans-2,3-Dehydroacyl-CoA. (3S)-3-Hydroxyacyl-CoA <=> trans-2,3-Dehydroacyl-CoA + H2O (R02685, EC 4.2.1.17). Catalysed by enoyl-CoA hydratase: ECHS1; enoyl-CoA hydratase / long-chain 3-hydroxyacyl-CoA dehydrogenase: HADHA.
(4) trans-2,3-Dehydroacyl-CoA => Acyl-CoA. Acyl-CoA + NADP+ <=> trans-2,3-Dehydroacyl-CoA + NADPH + H+ (R07162, EC 1.3.1.38). Catalysed by mitochondrial enoyl-[acyl-carrier protein] reductase / trans-2-enoyl-CoA reductase: MECR.
(5) From the substrate of step 1: Butanoyl-CoA + Acetyl-CoA <=> 3-Oxohexanoyl-CoA. Reaction R01177 (ACAT2, ACAT1, ACAA2, HADHB, ACAA1), as in step 24 of module M00087.
(6) 3-Oxohexanoyl-CoA <=> (S)-Hydroxyhexanoyl-CoA. Reaction R04748 (HADH, EHHADH, HADHA), as in step 23 of module M00087.
(7) (S)-Hydroxyhexanoyl-CoA <=> trans-Hex-2-enoyl-CoA. Reaction R04749 (ECHS1, EHHADH, HADHA), as in step 22 of module M00087.
(8) trans-Hex-2-enoyl-CoA => Hexanoyl-CoA. trans-Hex-2-enoyl-CoA + NADPH + H+ <=> Hexanoyl-CoA + NADP+ (R06985, EC 1.3.1.38). Catalysed by mitochondrial enoyl-[acyl-carrier protein] reductase / trans-2-enoyl-CoA reductase: MECR.
(9) Hexanoyl-CoA + Acetyl-CoA <=> 3-Oxooctanoyl-CoA. Reaction R04747 (ACAA2, HADHB, ACAA1), as in step 20 of module M00087.
(10) 3-Oxooctanoyl-CoA <=> (S)-3-Hydroxyoctanoyl-CoA. Reaction R04745 (HADH, EHHADH, HADHA), as in step 19 of module M00087.
(11) (S)-3-Hydroxyoctanoyl-CoA <=> trans-Oct-2-enoyl-CoA. Reaction R04746 (ECHS1, EHHADH, HADHA), as in step 18 of module M00087.
(12) trans-Oct-2-enoyl-CoA => Octanoyl-CoA. Octanoyl-CoA + NADP+ <=> trans-Oct-2-enoyl-CoA + NADPH + H+ (R03776, EC 1.3.1.38). Catalysed by mitochondrial enoyl-[acyl-carrier protein] reductase / trans-2-enoyl-CoA reductase: MECR.
(13) Octanoyl-CoA + Acetyl-CoA <=> 3-Oxodecanoyl-CoA. Reaction R03778 (ACAA2, HADHB, ACAA1), as in step 16 of module M00087.
(14) 3-Oxodecanoyl-CoA <=> (S)-Hydroxydecanoyl-CoA. Reaction R04743 (HADH, EHHADH, HADHA), as in step 15 of module M00087.
(15) (S)-Hydroxydecanoyl-CoA <=> trans-Dec-2-enoyl-CoA. Reaction R04744 (ECHS1, EHHADH, HADHA), as in step 14 of module M00087.
(16) trans-Dec-2-enoyl-CoA => Decanoyl-CoA. Decanoyl-CoA + NADP+ <=> trans-Dec-2-enoyl-CoA + NADPH + H+ (R04753, EC 1.3.1.38). Catalysed by mitochondrial enoyl-[acyl-carrier protein] reductase / trans-2-enoyl-CoA reductase: MECR.
(17) Decanoyl-CoA + Acetyl-CoA <=> 3-Oxododecanoyl-CoA. Reaction R04742 (ACAA2, HADHB, ACAA1), as in step 12 of module M00087.
(18) 3-Oxododecanoyl-CoA <=> (S)-3-Hydroxydodecanoyl-CoA. Reaction R04741 (HADH, EHHADH, HADHA), as in step 11 of module M00087.
(19) (S)-3-Hydroxydodecanoyl-CoA <=> 2-trans-Dodecenoyl-CoA. Reaction R04170 (ECHS1, EHHADH, HADHA), as in step 10 of module M00087.
(20) 2-trans-Dodecenoyl-CoA => Lauroyl-CoA. Lauroyl-CoA + NADP+ <=> 2-trans-Dodecenoyl-CoA + NADPH + H+ (R03856, EC 1.3.1.38). Catalysed by mitochondrial enoyl-[acyl-carrier protein] reductase / trans-2-enoyl-CoA reductase: MECR.
(21) Lauroyl-CoA + Acetyl-CoA <=> 3-Oxotetradecanoyl-CoA. Reaction R03858 (ACAA2, HADHB, ACAA1), as in step 8 of module M00087.
(22) 3-Oxotetradecanoyl-CoA <=> (S)-3-Hydroxytetradecanoyl-CoA. Reaction R04739 (HADH, EHHADH, HADHA), as in step 7 of module M00087.
(23) (S)-3-Hydroxytetradecanoyl-CoA <=> trans-Tetradec-2-enoyl-CoA. Reaction R04740 (ECHS1, EHHADH, HADHA), as in step 6 of module M00087.
(24) trans-Tetradec-2-enoyl-CoA => Tetradecanoyl-CoA. Tetradecanoyl-CoA + NADP+ <=> trans-Tetradec-2-enoyl-CoA + NADPH + H+ (R03989, EC 1.3.1.38). Catalysed by mitochondrial enoyl-[acyl-carrier protein] reductase / trans-2-enoyl-CoA reductase: MECR.
(25) Tetradecanoyl-CoA + Acetyl-CoA <=> 3-Oxopalmitoyl-CoA. Reaction R03991 (ACAA2, HADHB, ACAA1), as in step 4 of module M00087.
(26) 3-Oxopalmitoyl-CoA <=> (S)-3-Hydroxyhexadecanoyl-CoA. Reaction R04737 (HADH, EHHADH, HADHA), as in step 3 of module M00087.
(27) (S)-3-Hydroxyhexadecanoyl-CoA <=> trans-Hexadec-2-enoyl-CoA. Reaction R04738 (ECHS1, EHHADH, HADHA), as in step 2 of module M00087.
(28) trans-Hexadec-2-enoyl-CoA => Palmitoyl-CoA. Palmitoyl-CoA + NADP+ <=> trans-Hexadec-2-enoyl-CoA + NADPH + H+ (R01278, EC 1.3.1.38). Catalysed by mitochondrial enoyl-[acyl-carrier protein] reductase / trans-2-enoyl-CoA reductase: MECR.

beta-Oxidation, peroxisome, VLCFA (module M00861, complete in this genome)
(1) (6Z,9Z,12Z,15Z,18Z,21Z)-Tetracosahexaenoyl-CoA => (2E,6Z,9Z,12Z,15Z,18Z,21Z)-Tetracosaheptaenoyl-CoA. (6Z,9Z,12Z,15Z,18Z,21Z)-Tetracosahexaenoyl-CoA + Oxygen <=> (2E,6Z,9Z,12Z,15Z,18Z,21Z)-Tetracosaheptaenoyl-CoA + Hydrogen peroxide (R07934, EC 1.3.3.6). Catalysed by acyl-CoA oxidase: 141492021, ACOX1.
(2) (2E,6Z,9Z,12Z,15Z,18Z,21Z)-Tetracosaheptaenoyl-CoA => (3R,6Z,9Z,12Z,15Z,18Z,21Z)-3-Hydroxytetracosahexaenoyl-CoA. (3R,6Z,9Z,12Z,15Z,18Z,21Z)-3-Hydroxytetracosahexaenoyl-CoA <=> (2E,6Z,9Z,12Z,15Z,18Z,21Z)-Tetracosaheptaenoyl-CoA + H2O (R07935, EC 4.2.1.119). Catalysed by (3R)-3-hydroxyacyl-CoA dehydrogenase / 3a,7a,12a-trihydroxy-5b-cholest-24-enoyl-CoA hydratase / enoyl-CoA hydratase 2: HSD17B4 (141497980).
(3) (3R,6Z,9Z,12Z,15Z,18Z,21Z)-3-Hydroxytetracosahexaenoyl-CoA => (6Z,9Z,12Z,15Z,18Z,21Z)-3-Oxotetracosahexaenoyl-CoA. (3R,6Z,9Z,12Z,15Z,18Z,21Z)-3-Hydroxytetracosahexaenoyl-CoA + NAD+ <=> (6Z,9Z,12Z,15Z,18Z,21Z)-3-Oxotetracosahexaenoyl-CoA + NADH + H+ (R07936, EC 1.1.1.-). Catalysed by (3R)-3-hydroxyacyl-CoA dehydrogenase / 3a,7a,12a-trihydroxy-5b-cholest-24-enoyl-CoA hydratase / enoyl-CoA hydratase 2: HSD17B4.
(4) (6Z,9Z,12Z,15Z,18Z,21Z)-3-Oxotetracosahexaenoyl-CoA => (4Z,7Z,10Z,13Z,16Z,19Z)-Docosahexaenoyl-CoA. (4Z,7Z,10Z,13Z,16Z,19Z)-Docosahexaenoyl-CoA + Acetyl-CoA <=> CoA + (6Z,9Z,12Z,15Z,18Z,21Z)-3-Oxotetracosahexaenoyl-CoA (R07937, EC 2.3.1.16, 2.3.1.176). Catalysed by acetyl-CoA acyltransferase 1: ACAA1; sterol carrier protein 2: SCP2 (141512455).
(5) New starting compound: (6Z,9Z,12Z,15Z,18Z)-Tetracosapentaenoyl-CoA => (2E,6Z,9Z,12Z,15Z,18Z)-Tetracosahexaenoyl-CoA. (6Z,9Z,12Z,15Z,18Z)-Tetracosapentaenoyl-CoA + Oxygen <=> (2E,6Z,9Z,12Z,15Z,18Z)-Tetracosahexaenoyl-CoA + Hydrogen peroxide (R07950, EC 1.3.3.6). Catalysed by acyl-CoA oxidase: 141492021, ACOX1.
(6) (2E,6Z,9Z,12Z,15Z,18Z)-Tetracosahexaenoyl-CoA => (3R,6Z,9Z,12Z,15Z,18Z)-3-Hydroxytetracosapentaenoyl-CoA. (3R,6Z,9Z,12Z,15Z,18Z)-3-Hydroxytetracosapentaenoyl-CoA <=> (2E,6Z,9Z,12Z,15Z,18Z)-Tetracosahexaenoyl-CoA + H2O (R07951, EC 4.2.1.119). Catalysed by (3R)-3-hydroxyacyl-CoA dehydrogenase / 3a,7a,12a-trihydroxy-5b-cholest-24-enoyl-CoA hydratase / enoyl-CoA hydratase 2: HSD17B4.
(7) (3R,6Z,9Z,12Z,15Z,18Z)-3-Hydroxytetracosapentaenoyl-CoA => (6Z,9Z,12Z,15Z,18Z)-3-Oxotetracosapentaenoyl-CoA. (3R,6Z,9Z,12Z,15Z,18Z)-3-Hydroxytetracosapentaenoyl-CoA + NAD+ <=> (6Z,9Z,12Z,15Z,18Z)-3-Oxotetracosapentaenoyl-CoA + NADH + H+ (R07952, EC 1.1.1.-). Catalysed by (3R)-3-hydroxyacyl-CoA dehydrogenase / 3a,7a,12a-trihydroxy-5b-cholest-24-enoyl-CoA hydratase / enoyl-CoA hydratase 2: HSD17B4.
(8) (6Z,9Z,12Z,15Z,18Z)-3-Oxotetracosapentaenoyl-CoA => (4Z,7Z,10Z,13Z,16Z)-Docosapentaenoyl-CoA. (4Z,7Z,10Z,13Z,16Z)-Docosapentaenoyl-CoA + Acetyl-CoA <=> CoA + (6Z,9Z,12Z,15Z,18Z)-3-Oxotetracosapentaenoyl-CoA (R07953, EC 2.3.1.16, 2.3.1.176). Catalysed by acetyl-CoA acyltransferase 1: ACAA1; sterol carrier protein 2: SCP2.

Fatty acid biosynthesis, initiation (module M00082, complete in this genome)
(1) Acetyl-CoA => Malonyl-CoA. ATP + Acetyl-CoA + HCO3- <=> ADP + Orthophosphate + Malonyl-CoA (R00742, EC 6.4.1.2). Catalysed by acetyl-CoA carboxylase / biotin carboxylase 1: ACACA (141513557).
(2) Malonyl-CoA => Malonyl-[acyl-carrier protein]. Malonyl-CoA + Acyl-carrier protein <=> CoA + Malonyl-[acyl-carrier protein] (R01626, EC 2.3.1.39, 2.3.1.85). Catalysed by [acyl-carrier-protein] S-malonyltransferase: MCAT (141515489); fatty acid synthase, animal type: FASN.
(3) From the substrate of step 1: Acetyl-CoA => Acetyl-[acyl-carrier protein]. Acetyl-CoA + Acyl-carrier protein <=> CoA + Acetyl-[acyl-carrier protein] (R01624, EC 2.3.1.85). Catalysed by fatty acid synthase, animal type: FASN.
(4) Acetyl-[acyl-carrier protein] + Malonyl-[acyl-carrier protein] => Acetoacetyl-[acp]. Reaction R04355 (FASN, OXSM), as in step 1 of module M00083.

Further reactions
* Hexadecanoic acid => Palmitoyl-CoA. ATP + Hexadecanoic acid + CoA <=> AMP + Palmitoyl-CoA + Diphosphate (R01280, EC 6.2.1.3). Catalysed by long-chain-fatty-acid---CoA ligase: ACSL3 (141490889), ACSL4 (141502110), ACSL6 (141506472), ACSL1 (141517634), ACSL5 (141521278); long-chain-fatty-acid---CoA ligase: 141500545, ACSBG2 (141500546), ACSBG1 (141520730).
* Hexadecanoyl-[acp] => Hexadecanoic acid. Hexadecanoyl-[acp] + H2O <=> Acyl-carrier protein + Hexadecanoic acid (R01706, EC 2.3.1.85). Catalysed by fatty acid synthase, animal type: FASN.
* Hexadecanoyl-[acp] => 3-Oxostearoyl-[acp]. Hexadecanoyl-[acp] + Malonyl-[acyl-carrier protein] <=> 3-Oxostearoyl-[acp] + Acyl-carrier protein + CO2 (R07762, EC 2.3.1.179, 2.3.1.199). Catalysed by 3-oxoacyl-[acyl-carrier-protein] synthase II: OXSM; elongation of very long chain fatty acids protein 6: ELOVL6 (141517561).
* Palmitoyl-CoA => Hexadecanoic acid. Palmitoyl-CoA + H2O <=> CoA + Hexadecanoic acid (R01274, EC 3.1.2.22). Catalysed by palmitoyl-protein thioesterase: PPT1 (141508755), PPT2 (141523455).
* Palmitoyl-CoA => 3-Oxostearoyl-CoA. Malonyl-CoA + Palmitoyl-CoA <=> 3-Oxostearoyl-CoA + CoA + CO2 (R07758, EC 2.3.1.199). Catalysed by elongation of very long chain fatty acids protein 6: ELOVL6.
* 3-Oxostearoyl-CoA => 3-Hydroxyoctadecanoyl-CoA. 3-Oxostearoyl-CoA + NADPH + H+ <=> 3-Hydroxyoctadecanoyl-CoA + NADP+ (R07759, EC 1.1.1.330). Catalysed by 17beta-estradiol 17-dehydrogenase / very-long-chain 3-oxoacyl-CoA reductase: HSD17B12 (141518469).
* 3-Hydroxyoctadecanoyl-CoA => (2E)-Octadecenoyl-CoA. 3-Hydroxyoctadecanoyl-CoA <=> (2E)-Octadecenoyl-CoA + H2O (R07760, EC 4.2.1.134). Catalysed by very-long-chain (3R)-3-hydroxyacyl-CoA dehydratase: HACD1 (141492553), HACD4 (141503536), HACD2 (141507224), HACD3 (141521649).
* (2E)-Octadecenoyl-CoA => Stearoyl-CoA. (2E)-Octadecenoyl-CoA + NADPH + H+ <=> Stearoyl-CoA + NADP+ (R07761, EC 1.3.1.93). Catalysed by very-long-chain enoyl-CoA reductase: 141488256, TECR (141500460).
* Linoleoyl-CoA => gamma-Linolenoyl-CoA. Linoleoyl-CoA + 2 Ferrocytochrome b5 + Oxygen + 2 H+ <=> gamma-Linolenoyl-CoA + 2 Ferricytochrome b5 + 2 H2O (R03814, EC 1.14.19.3). Catalysed by acyl-CoA 6-desaturase (Delta-6 desaturase): FADS2 (141518921).
* (9Z,12Z,15Z)-Octadecatrienoyl-CoA => (6Z,9Z,12Z,15Z)-Octadecatetraenoyl-CoA. (9Z,12Z,15Z)-Octadecatrienoyl-CoA + 2 Ferrocytochrome b5 + Oxygen + 2 H+ <=> (6Z,9Z,12Z,15Z)-Octadecatetraenoyl-CoA + 2 Ferricytochrome b5 + 2 H2O (R07933, EC 1.14.19.3). Catalysed by acyl-CoA 6-desaturase (Delta-6 desaturase): FADS2.
* Oleoyl-CoA => (6Z,9Z)-Octadecadienoyl-CoA. Oleoyl-CoA + 2 Ferrocytochrome b5 + Oxygen + 2 H+ <=> (6Z,9Z)-Octadecadienoyl-CoA + 2 Ferricytochrome b5 + 2 H2O (R12167, EC 1.14.19.3). Catalysed by acyl-CoA 6-desaturase (Delta-6 desaturase): FADS2.
* L-Palmitoylcarnitine => Palmitoyl-CoA. Palmitoyl-CoA + L-Carnitine <=> CoA + L-Palmitoylcarnitine (R01923, EC 2.3.1.21). Catalysed by carnitine O-palmitoyltransferase 1, liver isoform: CPT1A (141518661); carnitine O-palmitoyltransferase 1, muscle isoform: CPT1B (141515507); carnitine O-palmitoyltransferase 1, brain isoform: CPT1C (141509867).
* (9Z,12Z,15Z,18Z,21Z)-Tetracosapentaenoyl-CoA => (6Z,9Z,12Z,15Z,18Z,21Z)-Tetracosahexaenoyl-CoA. (9Z,12Z,15Z,18Z,21Z)-Tetracosapentaenoyl-CoA + 2 Ferrocytochrome b5 + Oxygen + 2 H+ <=> (6Z,9Z,12Z,15Z,18Z,21Z)-Tetracosahexaenoyl-CoA + 2 Ferricytochrome b5 + 2 H2O (R11110, EC 1.14.19.3). Catalysed by acyl-CoA 6-desaturase (Delta-6 desaturase): FADS2.
* (9Z,12Z,15Z,18Z)-Tetracosatetraenoyl-CoA => (6Z,9Z,12Z,15Z,18Z)-Tetracosapentaenoyl-CoA. (9Z,12Z,15Z,18Z)-Tetracosatetraenoyl-CoA + 2 Ferrocytochrome b5 + Oxygen + 2 H+ <=> (6Z,9Z,12Z,15Z,18Z)-Tetracosapentaenoyl-CoA + 2 Ferricytochrome b5 + 2 H2O (R11111, EC 1.14.19.3). Catalysed by acyl-CoA 6-desaturase (Delta-6 desaturase): FADS2.
* Icosenoyl-CoA => (8Z,11Z)-Icosadienoyl-CoA. Icosenoyl-CoA + 2 Ferrocytochrome b5 + Oxygen + 2 H+ <=> (8Z,11Z)-Icosadienoyl-CoA + 2 Ferricytochrome b5 + 2 H2O (R12168, EC 1.14.19.3). Catalysed by acyl-CoA 6-desaturase (Delta-6 desaturase): FADS2.
* (8Z,11Z)-Icosadienoyl-CoA => (5Z,8Z,11Z)-Icosatrienoyl-CoA. (8Z,11Z)-Icosadienoyl-CoA + 2 Ferrocytochrome b5 + Oxygen + 2 H+ <=> (5Z,8Z,11Z)-Icosatrienoyl-CoA + 2 Ferricytochrome b5 + 2 H2O (R12169, EC 1.14.19.44). Catalysed by acyl-CoA (8-3)-desaturase (Delta-5 desaturase): FADS1 (141518922).
* (11Z,14Z,17Z)-Icosatrienoyl-CoA => (8Z,11Z,14Z,17Z)-Icosatetraenoyl-CoA. (11Z,14Z,17Z)-Icosatrienoyl-CoA + 2 Ferrocytochrome b5 + Oxygen + 2 H+ <=> (8Z,11Z,14Z,17Z)-Icosatetraenoyl-CoA + 2 Ferricytochrome b5 + 2 H2O (R12170, EC 1.14.19.3). Catalysed by acyl-CoA 6-desaturase (Delta-6 desaturase): FADS2.
* (8Z,11Z,14Z,17Z)-Icosatetraenoyl-CoA => (5Z,8Z,11Z,14Z,17Z)-Icosapentaenoyl-CoA. (8Z,11Z,14Z,17Z)-Icosatetraenoyl-CoA + 2 Ferrocytochrome b5 + Oxygen + 2 H+ <=> (5Z,8Z,11Z,14Z,17Z)-Icosapentaenoyl-CoA + 2 Ferricytochrome b5 + 2 H2O (R11060, EC 1.14.19.44). Catalysed by acyl-CoA (8-3)-desaturase (Delta-5 desaturase): FADS1.
* (11Z,14Z)-Icosadienoyl-CoA => 8,11,14-Eicosatrienoyl-CoA. (11Z,14Z)-Icosadienoyl-CoA + 2 Ferrocytochrome b5 + Oxygen + 2 H+ <=> 8,11,14-Eicosatrienoyl-CoA + 2 Ferricytochrome b5 + 2 H2O (R12171, EC 1.14.19.3). Catalysed by acyl-CoA 6-desaturase (Delta-6 desaturase): FADS2.
* 8,11,14-Eicosatrienoyl-CoA => Arachidonyl-CoA. 8,11,14-Eicosatrienoyl-CoA + 2 Ferrocytochrome b5 + Oxygen + 2 H+ <=> Arachidonyl-CoA + 2 Ferricytochrome b5 + 2 H2O (R11059, EC 1.14.19.44). Catalysed by acyl-CoA (8-3)-desaturase (Delta-5 desaturase): FADS1.
* Malonate => Malonyl-CoA. ATP + Malonate + CoA <=> AMP + Diphosphate + Malonyl-CoA (R12300, EC 6.2.1.76, 6.2.1.-). Catalysed by malonyl-CoA/methylmalonyl-CoA synthetase: ACSF3 (141498092).

Other genes on the map
* ELOVL2 (141502990): elongation of very long chain fatty acids protein 2 [K10205; EC 2.3.1.199]
* ELOVL5 (141523759): elongation of very long chain fatty acids protein 5 [K10244; EC 2.3.1.199]
* ELOVL1 (141512587): elongation of very long chain fatty acids protein 1 [K10247; EC 2.3.1.199]
* ELOVL4 (141523852): elongation of very long chain fatty acids protein 4 [K10249; EC 2.3.1.199]
* ELOVL7 (141497328): elongation of very long chain fatty acids protein 7 [K10250; EC 2.3.1.199]
* HSD17B8 (141523411): 17beta-estradiol 17-dehydrogenase / 3alpha(17beta)-hydroxysteroid dehydrogenase (NAD+) / 3-oxoacyl-[acyl-carrier protein] reductase alpha subunit [K13370; EC 1.1.1.62, 1.1.1.239]

Modules complete in this genome
* beta-Oxidation, acyl-CoA synthesis (M00086)
* Fatty acid elongation in endoplasmic reticulum (M00415)
* Fatty acid biosynthesis, initiation (M00082)
* Fatty acid biosynthesis, elongation (M00083)
* Fatty acid elongation in mitochondria (M00085)
* beta-Oxidation (M00087)
* beta-Oxidation, peroxisome, VLCFA (M00861)
* Fatty acid biosynthesis in mitochondria, animals (M00873)
